GCA_900106755.1 (dienerlab/2026_strain_course): stearate biosynthesis IV
Organism: an organism or community that the file does not name
100 reactions and 10 genes.

- ATP + CoA + Butyrate -> H+ + AMP + PPi + Butyryl-CoA in the cytosol. Butanoate:CoA ligase (AMP-forming) (EC 6.2.1.2, 6.2.1.3), encoded by FNNN01000009_1_146 or FNNN01000023_1_63 or FNNN01000042_1_7. KEGG R01176; MetaNetX MNXR106852.
- ATP + CoA + Palmitate -> H+ + AMP + PPi + Palmitoyl-CoA in the cytosol. Palmitate:CoA ligase (AMP-forming) (EC 6.2.1.2, 6.2.1.3), encoded by FNNN01000009_1_146 or FNNN01000023_1_63 or FNNN01000042_1_7. KEGG R01280; MetaNetX MNXR99153.
- ATP + CoA + fa1 -> AMP + PPi + fa1coa in the cytosol. FACOAL140(ISO) (EC 6.2.1.2, 6.2.1.3), encoded by FNNN01000009_1_146 or FNNN01000023_1_63 or FNNN01000042_1_7.
- ATP + CoA + fa4 -> AMP + PPi + fa4coa in the cytosol. FACOAL150(anteiso) (EC 6.2.1.2, 6.2.1.3), encoded by FNNN01000009_1_146 or FNNN01000023_1_63 or FNNN01000042_1_7.
- ATP + CoA + fa3 -> AMP + PPi + fa3coa in the cytosol. FACOAL150(ISO) (EC 6.2.1.2, 6.2.1.3), encoded by FNNN01000009_1_146 or FNNN01000023_1_63 or FNNN01000042_1_7.
- ATP + CoA + fa6 -> AMP + PPi + fa6coa in the cytosol. FACOAL160(ISO) (EC 6.2.1.2, 6.2.1.3), encoded by FNNN01000009_1_146 or FNNN01000023_1_63 or FNNN01000042_1_7.
- ATP + CoA + fa12 -> AMP + PPi + fa12coa in the cytosol. FACOAL170(anteiso) (EC 6.2.1.2, 6.2.1.3), encoded by FNNN01000009_1_146 or FNNN01000023_1_63 or FNNN01000042_1_7.
- ATP + CoA + fa11 -> AMP + PPi + fa11coa in the cytosol. FACOAL170(ISO) (EC 6.2.1.2, 6.2.1.3), encoded by FNNN01000009_1_146 or FNNN01000023_1_63 or FNNN01000042_1_7.
- (R)-3-Hydroxybutanoyl-[acyl-carrier protein] -> H2O + But-2-enoyl-[acyl-carrier protein] in the cytosol. (3R)-3-Hydroxybutanoyl-[acyl-carrier-protein] hydro-lyase (EC 4.2.1.59), encoded by FNNN01000028_1_4. KEGG R04428; MetaNetX MNXR94886.
- (R)-3-Hydroxyacyl-[acyl-carrier protein] <-> H2O + But-2-enoyl-[acyl-carrier protein] in the cytosol. 3-hydroxyacyl-[acyl-carrier-protein] dehydratase (n-C4:0) (EC 4.2.1.59), encoded by FNNN01000028_1_4.
- D-3-Hydroxyhexanoyl-[acp] <-> H2O + (2E)-Hexenoyl-[acp] in the cytosol. (3R)-3-Hydroxybutanoyl-[acyl-carrier-protein] hydro-lyase (EC 2.3.1.85, 2.3.1.86), encoded by FNNN01000009_1_146 or FNNN01000023_1_63 or FNNN01000028_1_4 or FNNN01000042_1_7. KEGG R04954; MetaNetX MNXR94887.
- R-3-hydroxypalmitoyl-acyl-carrierprotein- <-> H2O + (2E)-Hexadecenoyl-[acp] in the cytosol. (3R)-3-Hydroxypalmitoyl-[acyl-carrier-protein] hydro-lyase (EC 2.3.1.85, 2.3.1.86), encoded by FNNN01000009_1_146 or FNNN01000023_1_63 or FNNN01000028_1_4 or FNNN01000042_1_7. KEGG R04544; MetaNetX MNXR94881.
- (R)-3-Hydroxyoctanoyl-[acyl-carrier protein] -> H2O + (2E)-Octenoyl-[acp] in the cytosol. (3R)-3-Hydroxybutanoyl-[acyl-carrier-protein] hydro-lyase (EC 2.3.1.85, 2.3.1.86), encoded by FNNN01000009_1_146 or FNNN01000023_1_63 or FNNN01000028_1_4 or FNNN01000042_1_7. KEGG R04537; MetaNetX MNXR94888.
- HMA <-> H2O + (2E)-Tetradecenoyl-[acp] in the cytosol. (3R)-3-Hydroxypalmitoyl-[acyl-carrier-protein] hydro-lyase (EC 2.3.1.85, 2.3.1.86), encoded by FNNN01000009_1_146 or FNNN01000023_1_63 or FNNN01000028_1_4 or FNNN01000042_1_7. KEGG R04568; MetaNetX MNXR94879.
- NADP + R-3-hydroxypalmitoyl-acyl-carrierprotein- <-> H+ + NADPH + 3-oxohexadecanoyl-acp in the cytosol. (3R)-3-Hydroxypalmitoyl-[acyl-carrier-protein]:NADP+ oxidoreductase (EC 2.3.1.85, 2.3.1.86), encoded by FNNN01000009_1_146 or FNNN01000023_1_63 or FNNN01000042_1_7. KEGG R04543; MetaNetX MNXR94946.
- NADP + D-3-Hydroxyhexanoyl-[acp] <-> H+ + NADPH + 3-Oxohexanoyl-[acp] in the cytosol. (3R)-3-Hydroxyhexanoyl-[acyl-carrier-protein]:NADP+ oxidoreductase (EC 2.3.1.85, 2.3.1.86), encoded by FNNN01000009_1_146 or FNNN01000023_1_63 or FNNN01000042_1_7. KEGG R04953; MetaNetX MNXR94952.
- NADP + (R)-3-Hydroxybutanoyl-[acyl-carrier protein] <-> H+ + NADPH + Acetoacetyl-ACP in the cytosol. (3R)-3-Hydroxybutanoyl-[acyl-carrier protein]:NADP+ oxidoreductase (EC 2.3.1.85, 2.3.1.86), encoded by FNNN01000009_1_146 or FNNN01000023_1_63 or FNNN01000042_1_7. KEGG R04533; MetaNetX MNXR94951.
- NADP + D-3-Hydroxydodecanoyl-[acp] <-> H+ + NADPH + 3-oxododecanoyl-acp in the cytosol. (3R)-3-Hydroxydodecanoyl-[acyl-carrier-protein]:NADP+ oxidoreductase (EC 2.3.1.85, 2.3.1.86), encoded by FNNN01000009_1_146 or FNNN01000023_1_63 or FNNN01000042_1_7. KEGG R04964; MetaNetX MNXR94942.
- NADP + (R)-3-Hydroxyoctanoyl-[acyl-carrier protein] <-> H+ + NADPH + 3-oxooctanoyl-acp in the cytosol. (3R)-3-Hydroxyoctanoyl-[acyl-carrier-protein]:NADP+ oxidoreductase (EC 2.3.1.85, 2.3.1.86), encoded by FNNN01000009_1_146 or FNNN01000023_1_63 or FNNN01000042_1_7. KEGG R04536; MetaNetX MNXR94953.
- NADP + HMA <-> H+ + NADPH + 3-oxotetradecanoyl-acp in the cytosol. (3R)-3-Hydroxytetradecanoyl-[acyl-carrier-protein]:NADP+ oxidoreductase (EC 2.3.1.85, 2.3.1.86), encoded by FNNN01000009_1_146 or FNNN01000023_1_63 or FNNN01000042_1_7. KEGG R04566; MetaNetX MNXR94944.
- H+ + Octanoyl-ACP + Malonyl-acyl-carrierprotein- -> CO2 + 3-oxodecanoyl-acp + ACP in the cytosol. Octanoyl-[acyl-carrier protein]:malonyl-[acyl-carrier-protein] C-acyltransferase (decarboxylating) (EC 2.3.1.85, 2.3.1.86), encoded by FNNN01000001_1_358 or FNNN01000006_1_136 or FNNN01000009_1_146 or FNNN01000016_1_11 or FNNN01000023_1_63 or FNNN01000042_1_7. KEGG R04960; MetaNetX MNXR109251.
- H+ + NADPH + 3-oxodecanoyl-acp -> NADP + (R)-3-Hydroxydecanoyl-[acyl-carrier protein] in the cytosol. (3R)-3-Hydroxydecanoyl-[acyl-carrier-protein]:NADP+ oxidoreductase (EC 2.3.1.85, 2.3.1.86), encoded by FNNN01000009_1_146 or FNNN01000023_1_63 or FNNN01000042_1_7. KEGG R04534; MetaNetX MNXR94941.
- (R)-3-Hydroxydecanoyl-[acyl-carrier protein] <-> H2O + (2E)-Decenoyl-[acp] in the cytosol. (3R)-3-Hydroxybutanoyl-[acyl-carrier-protein] hydro-lyase (EC 2.3.1.85, 2.3.1.86), encoded by FNNN01000009_1_146 or FNNN01000023_1_63 or FNNN01000028_1_4 or FNNN01000042_1_7. KEGG R04535; MetaNetX MNXR94876.
- H+ + Myristoyl-ACP + Malonyl-acyl-carrierprotein- -> CO2 + 3-oxohexadecanoyl-acp + ACP in the cytosol. Tetradecanoyl-[acyl-carrier protein]:malonyl-[acyl-carrier-protein] C-acyltransferase (decarboxylating) (EC 2.3.1.85, 2.3.1.86), encoded by FNNN01000001_1_358 or FNNN01000006_1_136 or FNNN01000009_1_146 or FNNN01000016_1_11 or FNNN01000023_1_63 or FNNN01000042_1_7. KEGG R04968; MetaNetX MNXR109257.
- H+ + Dodecanoyl-ACP + Malonyl-acyl-carrierprotein- -> CO2 + 3-oxotetradecanoyl-acp + ACP in the cytosol. dodecanoyl-[acyl-carrier-protein]:malonyl-[acyl-carrier-protein] C-acyltransferase (decarboxylating) (EC 2.3.1.85, 2.3.1.86), encoded by FNNN01000001_1_358 or FNNN01000006_1_136 or FNNN01000009_1_146 or FNNN01000016_1_11 or FNNN01000023_1_63 or FNNN01000042_1_7. KEGG R04726; MetaNetX MNXR109082.
- H+ + Butyryl-ACP + Malonyl-acyl-carrierprotein- -> CO2 + 3-Oxohexanoyl-[acp] + ACP in the cytosol. butyryl-[acyl-carrier protein]:malonyl-[acyl-carrier-protein] C-acyltransferase (decarboxylating) (EC 2.3.1.85, 2.3.1.86), encoded by FNNN01000001_1_358 or FNNN01000006_1_136 or FNNN01000009_1_146 or FNNN01000016_1_11 or FNNN01000023_1_63 or FNNN01000042_1_7. KEGG R04952; MetaNetX MNXR109245.
- H+ + Malonyl-acyl-carrierprotein- + Acetyl-ACP -> CO2 + Acetoacetyl-ACP + ACP in the cytosol. Acyl-[acyl-carrier-protein]:malonyl-[acyl-carrier-protein] C-acyltransferase (decarboxylating) (EC 2.3.1.85, 2.3.1.86), encoded by FNNN01000001_1_358 or FNNN01000006_1_136 or FNNN01000009_1_146 or FNNN01000016_1_11 or FNNN01000023_1_63 or FNNN01000042_1_7. KEGG R04355; MetaNetX MNXR100912.
- H+ + Decanoyl-ACP + Malonyl-acyl-carrierprotein- -> CO2 + 3-oxododecanoyl-acp + ACP in the cytosol. Decanoyl-[acyl-carrier protein]:malonyl-[acyl-carrier-protein] C-acyltransferase (decarboxylating) (EC 2.3.1.85, 2.3.1.86), encoded by FNNN01000001_1_358 or FNNN01000006_1_136 or FNNN01000009_1_146 or FNNN01000016_1_11 or FNNN01000023_1_63 or FNNN01000042_1_7. KEGG R04963; MetaNetX MNXR109254.
- H+ + Hexanoyl-ACP + Malonyl-acyl-carrierprotein- -> CO2 + 3-oxooctanoyl-acp + ACP in the cytosol. hexanoyl-[acyl-carrier protein]:malonyl-[acyl-carrier-protein] C-acyltransferase (decarboxylating) (EC 2.3.1.85, 2.3.1.86), encoded by FNNN01000001_1_358 or FNNN01000006_1_136 or FNNN01000009_1_146 or FNNN01000016_1_11 or FNNN01000023_1_63 or FNNN01000042_1_7. KEGG R04957; MetaNetX MNXR109248.
- H+ + NADPH + 4-methyl-3-oxo-hexanoyl-ACP <-> NADP + 4-methyl-3-hydroxy-hexanoyl-ACP in the cytosol. 4-methyl-3-oxo-hexanoyl-ACP:NADP+ oxidoreductase (EC 1.1.1.100), no gene assigned.
- H+ + NADPH + 6-methyl-3-oxo-octanoyl-ACP <-> NADP + 6-methyl-3-hydroxy-octanoyl-ACP in the cytosol. 6-methyl-3-oxo-octanoyl-ACP:NADP+ oxidoreductase (EC 1.1.1.100), no gene assigned.
- H+ + NADPH + 8-methyl-3-oxo-decanoyl-ACP <-> NADP + 8-methyl-3-hydroxy-decanoyl-ACP in the cytosol. 8-methyl-3-oxo-decanoyl-ACP:NADP+ oxidoreductase (EC 1.1.1.100), no gene assigned.
- H+ + NADPH + 10-methyl-3-oxo-dodecanoyl-ACP <-> NADP + 10-methyl-3-hydroxy-dodecanoyl-ACP in the cytosol. 10-methyl-3-oxo-dodecanoyl-ACP:NADP+ oxidoreductase (EC 1.1.1.100), no gene assigned.
- H+ + NADPH + 12-methyl-3-oxo-tetra-decanoyl-ACP <-> NADP + 12-methyl-3-hydroxy-tetra-decanoyl-ACP in the cytosol. 12-methyl-3-oxo-tetra-decanoyl-ACP:NADP+ oxidoreductase (EC 1.1.1.100), no gene assigned.
- H+ + NADPH + 14-methyl-3-oxo-hexa-decanoyl-ACP <-> NADP + 14-methyl-3-hydroxy-hexa-decanoyl-ACP in the cytosol. 14-methyl-3-oxo-hexa-decanoyl-ACP:NADP+ oxidoreductase (EC 1.1.1.100), no gene assigned.
- H+ + NADPH + 5-methyl-3-oxo-hexanoyl-ACP <-> NADP + 5-methyl-3-hydroxy-hexanoyl-ACP in the cytosol. 5-methyl-3-oxo-hexanoyl-ACP:NADP+ oxidoreductase (EC 1.1.1.100), no gene assigned.
- H+ + NADPH + 7-methyl-3-oxo-octanoyl-ACP <-> NADP + 7-methyl-3-hydroxy-octanoyl-ACP in the cytosol. 7-methyl-3-oxo-octanoyl-ACP:NADP+ oxidoreductase (EC 1.1.1.100), no gene assigned.
- H+ + NADPH + 9-methyl-3-oxo-decanoyl-ACP <-> NADP + 9-methyl-3-hydroxy-decanoyl-ACP in the cytosol. 9-methyl-3-oxo-decanoyl-ACP:NADP+ oxidoreductase (EC 1.1.1.100), no gene assigned.
- H+ + NADPH + 11-methyl-3-oxo-dodecanoyl-ACP <-> NADP + 11-methyl-3-hydroxy-dodecanoyl-ACP in the cytosol. 11-methyl-3-oxo-dodecanoyl-ACP:NADP+ oxidoreductase (EC 1.1.1.100), no gene assigned.
- H+ + NADPH + 13-methyl-3-oxo-tetra-decanoyl-ACP <-> NADP + 13-methyl-3-hydroxy-tetra-decanoyl-ACP in the cytosol. 13-methyl-3-oxo-tetra-decanoyl-ACP:NADP+ oxidoreductase (EC 1.1.1.100), no gene assigned.
- H+ + NADPH + 15-methyl-3-oxo-hexa-decanoyl-ACP <-> NADP + 15-methyl-3-hydroxy-hexa-decanoyl-ACP in the cytosol. 15-methyl-3-oxo-hexa-decanoyl-ACP:NADP+ oxidoreductase (EC 1.1.1.100), no gene assigned.
- H+ + NADPH + 4-methyl-3-oxo-pentanoyl-ACP <-> NADP + 4-methyl-3-hydroxy-pentanoyl-ACP in the cytosol. 4-methyl-3-oxo-pentanoyl-ACP:NADP+ oxidoreductase (EC 1.1.1.100), no gene assigned.
- H+ + NADPH + 6-methyl-3-oxo-heptanoyl-ACP <-> NADP + 6-methyl-3-hydroxy-heptanoyl-ACP in the cytosol. 6-methyl-3-oxo-heptanoyl-ACP:NADP+ oxidoreductase (EC 1.1.1.100), no gene assigned.
- H+ + NADPH + 8-methyl-3-oxo-nonanoyl-ACP <-> NADP + 8-methyl-3-hydroxy-nonanoyl-ACP in the cytosol. 8-methyl-3-oxo-nonanoyl-ACP:NADP+ oxidoreductase (EC 1.1.1.100), no gene assigned.
- H+ + NADPH + 10-methyl-3-oxo-undecanoyl-ACP <-> NADP + 10-methyl-3-hydroxy-undecanoyl-ACP in the cytosol. 10-methyl-3-oxo-undecanoyl-ACP:NADP+ oxidoreductase (EC 1.1.1.100), no gene assigned.
- H+ + NADPH + 12-methyl-3-oxo-tridecanoyl-ACP <-> NADP + 12-methyl-3-hydroxy-tridecanoyl-ACP in the cytosol. 12-methyl-3-oxo-tridecanoyl-ACP:NADP+ oxidoreductase (EC 1.1.1.100), no gene assigned.
- H+ + NADPH + 14-methyl-3-oxo-pentadecanoyl-ACP <-> NADP + 14-methyl-3-hydroxy-pentadecanoyl-ACP in the cytosol. 14-methyl-3-oxo-pentadecanoyl-ACP:NADP+ oxidoreductase (EC 1.1.1.100), no gene assigned.
- H+ + NADPH + 3-Oxooctodecanoyl-ACP <-> NADP + 3-Hydroxyoctodecanoyl-ACP in the cytosol. 3-Hydroxyoctodecanoyl-ACP:NADP+ oxidoreductase (EC 1.1.1.100), no gene assigned.
- H2O + Dodecanoyl-ACP -> H+ + ACP + ddca in the cytosol. Dodecanoyl-[acyl-carrier-protein] hydrolase (EC 3.1.2.21), encoded by FNNN01000002_1_310 or FNNN01000003_1_92 or FNNN01000019_1_39. KEGG R04014; MetaNetX MNXR108591.
- ATP + CoA + ddca -> H+ + AMP + PPi + Lauroyl-CoA in the cytosol. acyl-coenzyme A ligase (EC 6.2.1.2, 6.2.1.3), encoded by FNNN01000009_1_146 or FNNN01000023_1_63 or FNNN01000042_1_7. MetaNetX MNXR120051.
- R-3-hydroxypalmitoyl-acyl-carrierprotein- <-> H2O + 2-Hexadecenoyl-[acyl-carrier protein] in the cytosol. (3R)-3-Hydroxypalmitoyl-[acyl-carrier protein] hydro-lyase (EC 4.2.1.59), encoded by FNNN01000028_1_4.
- H+ + Malonyl-acyl-carrierprotein- + cis-dec-3-enoyl-[acyl-carrier protein] -> CO2 + ACP + 3-oxo-cis-dodec-5-enoyl-[acyl-carrier protein] in the cytosol. 3-oxoacyl-[acyl-carrier-protein] synthase (n-C12:1) (EC 2.3.1.179, 2.3.1.41), encoded by FNNN01000016_1_11.
- H+ + NADPH + 3-oxo-cis-dodec-5-enoyl-[acyl-carrier protein] <-> NADP + (R)-3-hydroxy-cis-dodec-5-enoyl-[acyl-carrier protein] in the cytosol. 3-oxoacyl-[acyl-carrier-protein] reductase (n-C12:1) (EC 1.1.1.100), no gene assigned.
- (R)-3-hydroxy-cis-dodec-5-enoyl-[acyl-carrier protein] -> H2O + trans-3-cis-5-dodecenoyl-[acyl-carrier protein] in the cytosol. 3-hydroxyacyl-[acyl-carrier-protein] dehydratase (n-C12:1) (EC 4.2.1.59), encoded by FNNN01000028_1_4.
- H+ + Malonyl-acyl-carrierprotein- + cis-dodec-5-enoyl-[acyl-carrier protein] -> CO2 + ACP + 3-oxo-cis-myristol-7-eoyl-[acyl-carrier protein] in the cytosol. 3-oxoacyl-[acyl-carrier-protein] synthase (n-C14:1) (EC 2.3.1.179, 2.3.1.41), encoded by FNNN01000016_1_11.
- H+ + NADPH + 3-oxo-cis-myristol-7-eoyl-[acyl-carrier protein] <-> NADP + (R)-3-hydroxy-cis-myristol-7-eoyl-[acyl-carrier protein] in the cytosol. 3-oxoacyl-[acyl-carrier-protein] reductase (n-C14:1) (EC 1.1.1.100), no gene assigned.
- (R)-3-hydroxy-cis-myristol-7-eoyl-[acyl-carrier protein] -> H2O + trans-3-cis-7-myristoleoyl-[acyl-carrier protein] in the cytosol. 3-hydroxyacyl-[acyl-carrier-protein] dehydratase (n-C14:1) (EC 4.2.1.59), encoded by FNNN01000028_1_4.
- H+ + Malonyl-acyl-carrierprotein- + Tetradecenoyl-ACP -> CO2 + ACP + 3-oxo-cis-palm-9-eoyl-[acyl-carrier protein] in the cytosol. 3-oxoacyl-[acyl-carrier-protein] synthase (n-C16:1) (EC 2.3.1.179, 2.3.1.41), encoded by FNNN01000016_1_11.
- H+ + NADPH + 3-oxo-cis-palm-9-eoyl-[acyl-carrier protein] <-> NADP + (R)-3-hydroxy-cis-palm-9-eoyl-[acyl-carrier protein] in the cytosol. 3-oxoacyl-[acyl-carrier-protein] reductase (n-C16:1) (EC 1.1.1.100), no gene assigned.
- (R)-3-hydroxy-cis-palm-9-eoyl-[acyl-carrier protein] -> H2O + trans-3-cis-9-palmitoleoyl-[acyl-carrier protein] in the cytosol. 3-hydroxyacyl-[acyl-carrier-protein] dehydratase (n-C16:1) (EC 4.2.1.59), encoded by FNNN01000028_1_4.
- H+ + Malonyl-acyl-carrierprotein- + Palmitoyl-ACP -> CO2 + ACP + 3-Oxooctadecanoyl-[acyl-carrier protein] in the cytosol. 3-oxoacyl-[acyl-carrier-protein] synthase (n-C18:0) (EC 2.3.1.179, 2.3.1.41), encoded by FNNN01000016_1_11.
- H+ + NADPH + 3-Oxooctadecanoyl-[acyl-carrier protein] <-> NADP + R-3-Hydroxyoctadecanoyl-acyl-carrierprotein- in the cytosol. 3-oxoacyl-[acyl-carrier-protein] reductase (n-C18:0) (EC 1.1.1.100), no gene assigned.
- R-3-Hydroxyoctadecanoyl-acyl-carrierprotein- -> H2O + trans-octadec-2-enoyl-[acyl-carrier protein] in the cytosol. 3-hydroxyacyl-[acyl-carrier-protein] dehydratase (n-C18:0) (EC 4.2.1.59), encoded by FNNN01000028_1_4. KEGG R07764; MetaNetX MNXR94883.
- H+ + Malonyl-acyl-carrierprotein- + Hexadecenoyl-ACP -> CO2 + ACP + 3-oxo-cis-vacc-11-enoyl-[acyl-carrier protein] in the cytosol. 3-oxoacyl-[acyl-carrier-protein] synthase (n-C18:1) (EC 2.3.1.179, 2.3.1.41), encoded by FNNN01000016_1_11.
- H+ + NADPH + 3-oxo-cis-vacc-11-enoyl-[acyl-carrier protein] <-> NADP + (R)-3-hydroxy-cis-vacc-11-enoyl-[acyl-carrier protein] in the cytosol. 3-oxoacyl-[acyl-carrier-protein] reductase (n-C18:1) (EC 1.1.1.100), no gene assigned.
- (R)-3-hydroxy-cis-vacc-11-enoyl-[acyl-carrier protein] -> H2O + trans-3-cis-11-vacceoyl-[acyl-carrier protein] in the cytosol. 3-hydroxyacyl-[acyl-carrier-protein] dehydratase (n-C18:1) (EC 4.2.1.59), encoded by FNNN01000028_1_4.
- H2O + Decanoyl-ACP -> H+ + ACP + Decanoate in the cytosol. fatty-acyl-ACP hydrolase (EC 3.1.2.14), no gene assigned. KEGG R08158; MetaNetX MNXR111735.
- ATP + CoA + Decanoate -> H+ + AMP + PPi + Decanoyl-CoA in the cytosol. fatty-acid--CoA ligase (decanoate), peroxisomal (EC 6.2.1.2, 6.2.1.3), encoded by FNNN01000009_1_146 or FNNN01000023_1_63 or FNNN01000042_1_7. MetaNetX MNXR118203.
- H2O + Myristoyl-ACP -> H+ + ACP + Myristic acid in the cytosol. fatty-acyl-ACP hydrolase (EC 3.1.2.14), no gene assigned. KEGG R08159; MetaNetX MNXR111736.
- ATP + CoA + Myristic acid -> H+ + AMP + PPi + Myristoyl-CoA in the cytosol. acyl-coenzyme A ligase (EC 6.2.1.2, 6.2.1.3), encoded by FNNN01000009_1_146 or FNNN01000023_1_63 or FNNN01000042_1_7.
- H2O + Octanoyl-ACP -> H+ + ACP + octanoate in the cytosol. fatty-acyl-ACP hydrolase (EC 3.1.2.14), no gene assigned. KEGG R08157; MetaNetX MNXR111734.
- ATP + CoA + octanoate -> H+ + AMP + PPi + Octanoyl-CoA in the cytosol. octanoyl-CoA ligase (EC 6.2.1.2, 6.2.1.3), encoded by FNNN01000009_1_146 or FNNN01000023_1_63 or FNNN01000042_1_7. MetaNetX MNXR99205.
- ATP [cytosol] + CoA [cytosol] + H+ [extracellular space] + Decanoate [extracellular space] -> 2 H+ [cytosol] + AMP [cytosol] + PPi [cytosol] + Decanoyl-CoA [cytosol]. fatty-acid-CoA ligase (decanoate transport via vectoral Co-A coupling) (EC 6.2.1.2, 6.2.1.3), encoded by FNNN01000009_1_146 or FNNN01000023_1_63 or FNNN01000042_1_7.
- ATP [cytosol] + CoA [cytosol] + H+ [extracellular space] + ddca [extracellular space] -> 2 H+ [cytosol] + AMP [cytosol] + PPi [cytosol] + Lauroyl-CoA [cytosol]. fatty-acid-CoA ligase (dodecanoate transport via vectoral Co-A coupling) (EC 6.2.1.2, 6.2.1.3), encoded by FNNN01000009_1_146 or FNNN01000023_1_63 or FNNN01000042_1_7.
- ATP [cytosol] + CoA [cytosol] + H+ [extracellular space] + Myristic acid [extracellular space] -> 2 H+ [cytosol] + AMP [cytosol] + PPi [cytosol] + Myristoyl-CoA [cytosol]. fatty-acid-CoA ligase (tetradecanoate transport via vectoral Co-A coupling) (EC 6.2.1.2, 6.2.1.3), encoded by FNNN01000009_1_146 or FNNN01000023_1_63 or FNNN01000042_1_7.
- ATP [cytosol] + CoA [cytosol] + H+ [extracellular space] + tetradecenoate [extracellular space] -> H+ [cytosol] + AMP [cytosol] + PPi [cytosol] + Tetradecenoyl-CoA [cytosol]. fatty-acid-CoA ligase (tetradecenoate transport via vectoral Co-A coupling) (EC 6.2.1.2, 6.2.1.3), encoded by FNNN01000009_1_146 or FNNN01000023_1_63 or FNNN01000042_1_7.
- ATP [cytosol] + CoA [cytosol] + H+ [extracellular space] + Palmitate [extracellular space] -> 2 H+ [cytosol] + AMP [cytosol] + PPi [cytosol] + Palmitoyl-CoA [cytosol]. fatty-acid-CoA ligase (hexadecanoate transport via vectoral Co-A coupling) (EC 6.2.1.2, 6.2.1.3), encoded by FNNN01000009_1_146 or FNNN01000023_1_63 or FNNN01000042_1_7.
- ATP [cytosol] + CoA [cytosol] + H+ [extracellular space] + hexadecenoate [extracellular space] -> H+ [cytosol] + AMP [cytosol] + PPi [cytosol] + Hexadecenoyl-CoA [cytosol]. fatty-acid-CoA ligase (hexadecenoate transport via vectoral Co-A coupling) (EC 6.2.1.2, 6.2.1.3), encoded by FNNN01000009_1_146 or FNNN01000023_1_63 or FNNN01000042_1_7.
- ATP [cytosol] + CoA [cytosol] + H+ [extracellular space] + ocdca [extracellular space] -> 2 H+ [cytosol] + AMP [cytosol] + PPi [cytosol] + strcoa [cytosol]. fatty-acid-CoA ligase (octadecanoate transport via vectoral Co-A coupling) (EC 6.2.1.2, 6.2.1.3), encoded by FNNN01000009_1_146 or FNNN01000023_1_63 or FNNN01000042_1_7.
- ATP [cytosol] + CoA [cytosol] + H+ [extracellular space] + octadecenoate [extracellular space] -> H+ [cytosol] + AMP [cytosol] + PPi [cytosol] + Octadecenoyl-CoA [cytosol]. fatty-acid-CoA ligase (octadecenoate transport via vectoral Co-A coupling) (EC 6.2.1.2, 6.2.1.3), encoded by FNNN01000009_1_146 or FNNN01000023_1_63 or FNNN01000042_1_7.
- ATP [cytosol] + CoA [cytosol] + H+ [extracellular space] + Hexanoate [extracellular space] -> 2 H+ [cytosol] + AMP [cytosol] + PPi [cytosol] + Hexanoyl-CoA [cytosol]. fatty-acid-CoA ligase (hexanoate transport via vectoral Co-A coupling) (EC 6.2.1.2, 6.2.1.3), encoded by FNNN01000009_1_146 or FNNN01000023_1_63 or FNNN01000042_1_7.
- ATP [cytosol] + CoA [cytosol] + H+ [extracellular space] + octanoate [extracellular space] -> 2 H+ [cytosol] + AMP [cytosol] + PPi [cytosol] + Octanoyl-CoA [cytosol]. fatty-acid-CoA ligase (octanoate transport via vectoral Co-A coupling) (EC 6.2.1.2, 6.2.1.3), encoded by FNNN01000009_1_146 or FNNN01000023_1_63 or FNNN01000042_1_7.
- ATP + CoA + octadecynoate -> AMP + PPi + Octadecynoyl-CoA in the cytosol. fatty-acid--CoA ligase (octadecynoate) (EC 6.2.1.2, 6.2.1.3), encoded by FNNN01000009_1_146 or FNNN01000023_1_63 or FNNN01000042_1_7.
- H2O + Octadecanoyl-ACP -> H+ + ACP + ocdca in the cytosol. fatty-acyl-ACP hydrolase (EC 3.1.2.14), no gene assigned.
- ATP + CoA + ocdca -> H+ + AMP + PPi + strcoa in the cytosol. acyl-coenzyme A ligase (EC 6.2.1.2, 6.2.1.3), encoded by FNNN01000009_1_146 or FNNN01000023_1_63 or FNNN01000042_1_7. MetaNetX MNXR99164.
- ATP + CoA + Fatty acid (Iso-C16:1) <-> H+ + AMP + PPi + Iso-C16:1 CoA in the cytosol. fatty-acid--CoA ligase (Iso-C16:1) (EC 6.2.1.2, 6.2.1.3), encoded by FNNN01000009_1_146 or FNNN01000023_1_63 or FNNN01000042_1_7.
- ATP + CoA + Fatty acid (Anteiso-C17:1) <-> H+ + AMP + PPi + Anteiso-C17:1 CoA in the cytosol. fatty-acid--CoA ligase (anteiso-C17:1) (EC 6.2.1.2, 6.2.1.3), encoded by FNNN01000009_1_146 or FNNN01000023_1_63 or FNNN01000042_1_7.
- ATP + CoA + Fatty acid (Iso-C17:1) <-> H+ + AMP + PPi + Iso-C17:1 CoA in the cytosol. fatty-acid--CoA ligase (Iso-C17:1) (EC 6.2.1.2, 6.2.1.3), encoded by FNNN01000009_1_146 or FNNN01000023_1_63 or FNNN01000042_1_7.
- ATP + CoA + fa1 -> AMP + PPi + Iso-C14:0 CoA in the cytosol. fatty-acid--CoA ligase (Iso-C14:0) (EC 6.2.1.2, 6.2.1.3), encoded by FNNN01000009_1_146 or FNNN01000023_1_63 or FNNN01000042_1_7.
- ATP + CoA + fa4 -> AMP + PPi + Anteiso-C15:0 CoA in the cytosol. fatty-acid--CoA ligase (anteiso-C15:0) (EC 6.2.1.2, 6.2.1.3), encoded by FNNN01000009_1_146 or FNNN01000023_1_63 or FNNN01000042_1_7.
- ATP + CoA + fa3 -> AMP + PPi + Iso-C15:0 CoA in the cytosol. fatty-acid--CoA ligase (Iso-C15:0) (EC 6.2.1.2, 6.2.1.3), encoded by FNNN01000009_1_146 or FNNN01000023_1_63 or FNNN01000042_1_7.
- ATP + CoA + fa6 -> AMP + PPi + Iso-C16:0 CoA in the cytosol. fatty-acid--CoA ligase (Iso-C16:0) (EC 6.2.1.2, 6.2.1.3), encoded by FNNN01000009_1_146 or FNNN01000023_1_63 or FNNN01000042_1_7.
- ATP + CoA + fa11 -> AMP + PPi + Iso-C17:0 CoA in the cytosol. fatty-acid--CoA ligase (Iso-C17:0) (EC 6.2.1.2, 6.2.1.3), encoded by FNNN01000009_1_146 or FNNN01000023_1_63 or FNNN01000042_1_7.
- ATP + CoA + Oleate -> H+ + AMP + PPi + cis-octadec-9-enoyl-coa in the cytosol. acyl coa transferase (c18:1(c9)) (EC 6.2.1.2, 6.2.1.3), encoded by FNNN01000009_1_146 or FNNN01000023_1_63 or FNNN01000042_1_7. MetaNetX MNXR122919.
- 12 H+ + 8 NADPH + 4 Malonyl-acyl-carrierprotein- + Iso-C6:0 ACP -> 4 CO2 + 4 H2O + 8 NADP + 4 ACP + Iso-C14:0 ACP in the cytosol. b-ketoacyl synthetase (Iso-C14:0) (EC 2.3.1.179, 2.3.1.41), encoded by FNNN01000016_1_11.
- 12 H+ + 8 NADPH + 4 Malonyl-acyl-carrierprotein- + Iso-C7:0 ACP -> 4 CO2 + 4 H2O + 8 NADP + 4 ACP + iso-C15:0 ACP in the cytosol. b-ketoacyl synthetase (Iso-C15:0) (EC 2.3.1.179, 2.3.1.41), encoded by FNNN01000016_1_11.
- 15 H+ + 10 NADPH + 5 Malonyl-acyl-carrierprotein- + Fatty Acid (n-C5:0 ACP) -> 5 CO2 + 5 H2O + 10 NADP + 5 ACP + pentadecanoyl-ACP (n-C15:0ACP) in the cytosol. b-ketoacyl synthetase (C15:0) (EC 2.3.1.179, 2.3.1.41), encoded by FNNN01000016_1_11.
- 15 H+ + 10 NADPH + 5 Malonyl-acyl-carrierprotein- + Iso-C6:0 ACP -> 5 CO2 + 5 H2O + 10 NADP + 5 ACP + Iso-C16:0 ACP in the cytosol. b-ketoacyl synthetase (Iso-C16:0) (EC 2.3.1.179, 2.3.1.41), encoded by FNNN01000016_1_11.
- 18 H+ + 12 NADPH + 6 Malonyl-acyl-carrierprotein- + Fatty Acid (n-C5:0 ACP) -> 6 CO2 + 6 H2O + 12 NADP + 6 ACP + heptadecanoyl-ACP (n-C17:0ACP) in the cytosol. b-ketoacyl synthetase (C17:0) (EC 2.3.1.179, 2.3.1.41), encoded by FNNN01000016_1_11.
- H2O + Stearoyl-[acyl-carrier protein] -> H+ + ACP + ocdca in the cytosol. RXN-9548 (EC 3.1.2.14), no gene assigned.

Genes: FNNN01000009_1_146, FNNN01000023_1_63, FNNN01000042_1_7, FNNN01000028_1_4, FNNN01000001_1_358, FNNN01000006_1_136, FNNN01000016_1_11, FNNN01000002_1_310, FNNN01000003_1_92, FNNN01000019_1_39